bin2_SPAdes_re-assembly_contigs.fa_assembly.RAST.mdl (vicru93/Community-scale-metabolic-modelling-in-AD): Terpenoid backbone biosynthesis
Organism: an organism or community that the file does not name
12 reactions and 12 genes.
The model file names no subsystems; reactions are grouped by the subsystem or pathway that their identifiers have in BiGG, VMH, KEGG or MetaCyc, so a group may be only a fragment of its pathway.

1. dimethyallyl diphosphate:NADP+ oxidoreductase (rxn04996_c0), EC 1.17.1.2
   NADPH + H+ + 1-Hydroxy-2-methyl-2-butenyl 4-diphosphate → H2O + NADP + DMAPP  (cytosol)
   Genes: bin2_SPAdes_re-assembly_contigs.fa_assembly.RAST.CDS.1999_mRNA and bin2_SPAdes_re-assembly_contigs.fa_assembly.RAST.CDS.1999

2. Dimethylallyl-diphosphate:isopentenyl-diphosphate (rxn01213_c0), EC 2.5.1.1
   Isopentenyldiphosphate + DMAPP → Geranyldiphosphate + PPi + H+  (cytosol)

3. Geranyl-diphosphate:isopentenyl-diphosphate geranyltrans-transferase (rxn01466_c0), EC 2.5.1.10
   Isopentenyldiphosphate + Geranyldiphosphate → PPi + H+ + Farnesyldiphosphate  (cytosol)

4. trans,trans-Farnesyl-diphosphate:isopentenyl-diphosphate farnesyltranstransferase (rxn01486_c0), EC 2.5.1.29
   Isopentenyldiphosphate + Farnesyldiphosphate → PPi + H+ + Geranylgeranyl diphosphate  (cytosol)
   Genes: bin2_SPAdes_re-assembly_contigs.fa_assembly.RAST.CDS.17_mRNA and bin2_SPAdes_re-assembly_contigs.fa_assembly.RAST.CDS.17

5. 1-Deoxy-D-xylulose-5-phosphate isomeroreductase (rxn03958_c0), EC 1.1.1.267
   NADP + 2-C-methyl-D-erythritol4-phosphate ⇌ NADPH + H+ + 1-deoxy-D-xylulose5-phosphate  (cytosol)
   Genes: bin2_SPAdes_re-assembly_contigs.fa_assembly.RAST.CDS.1549_mRNA and bin2_SPAdes_re-assembly_contigs.fa_assembly.RAST.CDS.1549

6. 1-hydroxy-2-methyl-2-(E)-butenyl 4-diphosphate reductase (dmpp) (rxn08352_c0), EC 1.17.1.2
   NADH + H+ + 1-Hydroxy-2-methyl-2-butenyl 4-diphosphate → H2O + NAD + DMAPP  (cytosol)
   Genes: (bin2_SPAdes_re-assembly_contigs.fa_assembly.RAST.CDS.1999_mRNA and bin2_SPAdes_re-assembly_contigs.fa_assembly.RAST.CDS.1999) or bin2_SPAdes_re-assembly_contigs.fa_assembly.RAST.CDS.1999

7. isopentenyl-diphosphate:NAD+ oxidoreductase (rxn08756_c0), EC 1.17.1.2
   NADH + H+ + 1-Hydroxy-2-methyl-2-butenyl 4-diphosphate → H2O + NAD + Isopentenyldiphosphate  (cytosol)
   Genes: bin2_SPAdes_re-assembly_contigs.fa_assembly.RAST.CDS.1999_mRNA and bin2_SPAdes_re-assembly_contigs.fa_assembly.RAST.CDS.1999

8. PPTT (rxn03892_c0), EC 2.5.1.33, 2.5.1.-
   Isopentenyldiphosphate + pendp → PPi + H+ + all-trans-Hexaprenyl diphosphate  (cytosol)

9. CTP: 2-C-Methyl-D-erythritol 4-phosphate cytidylyltransferase (rxn03907_c0), EC 2.7.7.60
   CTP + 2-C-methyl-D-erythritol4-phosphate → PPi + 4--cytidine5-diphospho-2-C-methyl-D-erythritol  (cytosol)
   Genes: bin2_SPAdes_re-assembly_contigs.fa_assembly.RAST.CDS.57_mRNA and bin2_SPAdes_re-assembly_contigs.fa_assembly.RAST.CDS.57

10. ATP:4-(Cytidine 5'-diphospho)-2-C-methyl-D-erythritol 2-phosphotransferase (rxn03908_c0), EC 2.7.1.148
   ATP + 4--cytidine5-diphospho-2-C-methyl-D-erythritol → ADP + H+ + 2-phospho-4--cytidine5-diphospho-2-C-methyl-D-erythritol  (cytosol)
   Genes: bin2_SPAdes_re-assembly_contigs.fa_assembly.RAST.CDS.46_mRNA and bin2_SPAdes_re-assembly_contigs.fa_assembly.RAST.CDS.46

11. 2-Phospho-4-(cytidine 5'-diphospho)-2-C-methyl-D-erythritol CMP-lyase (cyclizing) (rxn03910_c0), EC 4.6.1.12
   2-phospho-4--cytidine5-diphospho-2-C-methyl-D-erythritol ⇌ CMP + 2-C-methyl-D-erythritol2-4-cyclodiphosphate  (cytosol)
   Genes: bin2_SPAdes_re-assembly_contigs.fa_assembly.RAST.CDS.232_mRNA and bin2_SPAdes_re-assembly_contigs.fa_assembly.RAST.CDS.232

12. isopentenyl-diphosphate:NAD(P)+ oxidoreductase (rxn04113_c0), EC 1.17.1.2
   NADPH + H+ + 1-Hydroxy-2-methyl-2-butenyl 4-diphosphate → H2O + NADP + Isopentenyldiphosphate  (cytosol)
   Genes: (bin2_SPAdes_re-assembly_contigs.fa_assembly.RAST.CDS.1999_mRNA and bin2_SPAdes_re-assembly_contigs.fa_assembly.RAST.CDS.1999) or bin2_SPAdes_re-assembly_contigs.fa_assembly.RAST.CDS.1999

Genes: bin2_SPAdes_re-assembly_contigs.fa_assembly.RAST.CDS.1999_mRNA, bin2_SPAdes_re-assembly_contigs.fa_assembly.RAST.CDS.1999, bin2_SPAdes_re-assembly_contigs.fa_assembly.RAST.CDS.17_mRNA, bin2_SPAdes_re-assembly_contigs.fa_assembly.RAST.CDS.17, bin2_SPAdes_re-assembly_contigs.fa_assembly.RAST.CDS.1549_mRNA, bin2_SPAdes_re-assembly_contigs.fa_assembly.RAST.CDS.1549, bin2_SPAdes_re-assembly_contigs.fa_assembly.RAST.CDS.232_mRNA, bin2_SPAdes_re-assembly_contigs.fa_assembly.RAST.CDS.232, bin2_SPAdes_re-assembly_contigs.fa_assembly.RAST.CDS.46_mRNA, bin2_SPAdes_re-assembly_contigs.fa_assembly.RAST.CDS.46, bin2_SPAdes_re-assembly_contigs.fa_assembly.RAST.CDS.57_mRNA, bin2_SPAdes_re-assembly_contigs.fa_assembly.RAST.CDS.57